AGORA2 Eubacterium sp SB2: Starch and sucrose metabolism
Organism: Eubacterium sp SB2
19 reactions and 17 genes.

reaction | equation | compartment | EC | gene rule | PMID
1,4-beta-D-Glucan glucohydrolase | cellobiose + Water => 2 D-glucose | cytosol | 3.2.1.21 | BN1938_RS09110 or BN1938_RS08940 or BN1938_RS22780 or BN1938_RS08975 or BN1938_RS09185 or BN1938_RS08915 | -
Maltose phosphorylase | Maltose + hydrogenphosphate <=> beta D-Glucose 1-phosphate + D-glucose | cytosol | 2.4.1.8 | BN1938_RS04995 or BN1938_RS02875 | -
Maltodextrin glucosidase (dextrin) | Dextrin + 5 Water => 6 D-glucose | cytosol | 3.2.1.20 | BN1938_RS17970 | -
Fructoselysine Kinase | ATP + fructoselysine => ADP + fructoselysine Phosphate + proton | cytosol | - | BN1938_RS15435 | -
glycogen synthase (ADPGlc) | ADP alpha-D-glucoside(2-) => ADP + Glycogen + proton | cytosol | 2.4.1.21 | BN1938_RS21190 | -
glycogen phosphorylase | Glycogen + hydrogenphosphate => D-Glucose 1-phosphate | cytosol | - | BN1938_RS04995 or BN1938_RS02875 | -
Maltodextrin phosphorylase (maltopentaose) | maltopentaose + hydrogenphosphate <=> D-Glucose 1-phosphate + Maltotetraose | cytosol | 2.4.1.1 | BN1938_RS04995 or BN1938_RS02875 | -
Maltodextrin phosphorylase (maltohexaose) | Maltohexaose + hydrogenphosphate <=> D-Glucose 1-phosphate + maltopentaose | cytosol | 2.4.1.1 | BN1938_RS02875 or BN1938_RS04995 | -
Amylomaltase (maltopentaose) | Maltose + maltopentaose => D-glucose + Maltohexaose | cytosol | 2.4.1.25 | BN1938_RS05015 | -
Amylomaltase (maltohexaose) | Maltose + Maltohexaose => D-glucose + maltoheptaose | cytosol | 2.4.1.25 | BN1938_RS05015 | -
Maltodextrin glucosidase (maltoheptaose) | Water + maltoheptaose => D-glucose + Maltohexaose | cytosol | 3.2.1.1 | BN1938_RS17970 | -
Amylomaltase (maltotetraose) | Maltose + Maltotetraose => D-glucose + maltopentaose | cytosol | 2.4.1.25 | BN1938_RS05015 | -
Maltodextrin glucosidase (maltotetraose) | Water + Maltotetraose => D-glucose + maltotriose | cytosol | 3.2.1.1 | BN1938_RS17970 | -
Amylomaltase (maltotriose) | Maltose + maltotriose => D-glucose + Maltotetraose | cytosol | 2.4.1.25 | BN1938_RS05015 | -
maltodextrin phosphorylase | Maltotetraose + hydrogenphosphate => D-Glucose 1-phosphate + maltotriose | cytosol | - | BN1938_RS04995 or BN1938_RS02875 | -
Isomaltose 6-alpha-D-glucanohydrolase | Water + Isomaltose, Brachiose => 2 D-glucose | cytosol | 3.2.1.10 | BN1938_RS17970 | -
maltose-6-phosphate hydrolase | Water + Maltose 6-phosphate => D-Glucose 6-phosphate + D-glucose | cytosol | 3.2.1.122 | BN1938_RS13325 | -
maltose O-acetyltransferase | Acetyl-CoA + Maltose <=> Acetyl-maltose + Coenzyme A | cytosol | 2.3.1.79 | BN1938_RS13640 or BN1938_RS16305 | -
trehalose-6-phosphate hydrolase | Water + alpha,alpha-Trehalose 6-phosphate => D-Glucose 6-phosphate + D-glucose | cytosol | 3.2.1.93 | BN1938_RS05980 or BN1938_RS15310 | -